A KEGG organism pathway
Organism: Burkholderia oklahomensis C6786 (Prokaryotes > Bacteria > Betaproteobacteria > Burkholderia)
Genes are placed on KEGG's reference pathway by orthology. The organism may not use every step.

Genes:
* BG90_1513: coA-transferase III family protein [K01796; EC 5.1.99.4]
* BG90_2002: AMP-binding enzyme family protein [K01897; EC 6.2.1.3]
* BG90_2531: AMP-binding enzyme family protein [K01897; EC 6.2.1.3]
* BG90_3542: AMP-binding enzyme family protein [K01897; EC 6.2.1.3]
* BG90_4319: AMP-binding enzyme family protein [K01897; EC 6.2.1.3]
* BG90_771: AMP-binding enzyme family protein [K01897; EC 6.2.1.3]
* icd (BG90_738): isocitrate dehydrogenase, NADP-dependent [K00031; EC 1.1.1.42]
* BG90_1264: HMGL-like family protein [K01640; EC 4.1.3.4]
* BG90_3932: catalase family protein [K03781; EC 1.11.1.6]
* BG90_591: copper/zinc superoxide dismutase family protein [K04565; EC 1.15.1.1]
* chrC (BG90_285): superoxide dismutase [Fe] domain protein [K04564; EC 1.15.1.1]
* BG90_755: iron/manganese superoxide dismutase, alpha-hairpin domain protein [K04564; EC 1.15.1.1]

This pathway is Peroxisome - Burkholderia oklahomensis C6786.
KEGG pathway boc04146
Class: Cellular Processes > Transport and catabolism

Peroxisomes are essential organelles that play a key role in redox signalling and lipid homeostasis. They contribute to many crucial metabolic processes such as fatty acid oxidation, biosynthesis of ether lipids and free radical detoxification. The biogenesis of peroxisomes starts with the early peroxins PEX3, PEX16 and PEX19 and proceeds via several steps. The import of membrane proteins into peroxisomes needs PEX19 for recognition, targeting and insertion via docking at PEX3. Matrix proteins in the cytosol are recognized by peroxisomal targeting signals (PTS) and transported to the docking complex at the peroxisomal membrane. Peroxisomes' deficiencies lead to severe and often fatal inherited peroxisomal disorders (PD). PDs are usually classified in two groups. The first group is disorders of peroxisome biogenesis which include Zellweger syndrome, and the second group is single peroxisomal enzyme deficiencies.
